AGORA2 Actinomyces sp ICM47: genome-scale metabolic model of Actinomyces sp ICM47 (version 2.01)
AGORA2 reconstructs the metabolism of human-associated microbes: drafts from KBase/ModelSEED refined with the DEMETER pipeline (Heinken et al. 2023, PMID 36658342).

The model has 910 reactions, 849 metabolites and 507 genes. Metabolites by compartment: cytosol 741, extracellular space 108.

Subsystems (reactions, genes):
- Glycerophospholipid metabolism: 122, 17
- Exchange/demand reaction: 118, 97
- Transport, extracellular: 116, 64
- Fatty acid synthesis: 60, 6
- Nucleotide interconversion: 48, 25
- Cell wall biosynthesis: 35, 16
- Valine, leucine, and isoleucine metabolism: 24, 12
- Glycolysis/gluconeogenesis: 21, 20
- Methionine and cysteine metabolism: 18, 13
- Folate metabolism: 18, 10
- Peptide metabolism: 18, 5
- Ubiquinone and other terpenoid-quinone biosynthesis: 18, 5
- Starch and sucrose metabolism: 16, 6
- Pentose phosphate pathway: 16, 12
- Terpenoid backbone biosynthesis: 15, 8
- Pyruvate metabolism: 14, 15
- Citric acid cycle: 13, 7
- Glycine, serine, alanine, and threonine metabolism: 13, 13
- Reactions with no subsystem: 12, 30
- Aminosugar metabolism: 11, 11
- Purine synthesis: 11, 12
- NAD metabolism: 11, 10
- CoA synthesis: 10, 8
- Phenylalanine metabolism: 10, 10
- Purine catabolism: 9, 10
- Arginine and proline metabolism: 9, 6
- Vitamin B12 metabolism: 9, 0
- Pyrimidine synthesis: 9, 12
- Heme synthesis: 9, 8
- Tryptophan metabolism: 8, 6
- Pyrimidine catabolism: 8, 5
- Alanine and aspartate metabolism: 6, 5
- Fructose and mannose metabolism: 6, 7
- Glutamate metabolism: 6, 7
- Lysine metabolism: 5, 4
- Vitamin B2 metabolism: 5, 6
- Vitamin B6 metabolism: 4, 5
- Propanoate metabolism: 4, 10
- Nucleotide salvage pathway: 4, 5
- Galactose metabolism: 4, 7
- Cholesterol metabolism: 3, 2
- Tyrosine metabolism: 3, 3
- Thiamine metabolism: 3, 3
- Pentose and glucuronate interconversions: 2, 4
- Butanoate metabolism: 2, 2
- Glutathione metabolism: 2, 5
- Nucleotide sugar metabolism: 2, 2
- Urea cycle: 2, 1
- tRNA Charging: 2, 2
- Histidine metabolism: 2, 2
- ROS detoxification: 2, 2
- Beta-alanine metabolism: 1, 1
- Biotin metabolism: 1, 1
- Tetrahydrobiopterin metabolism: 1, 1
- Squalene and cholesterol synthesis: 1, 1
- Glyoxylate and dicarboxylate metabolism: 1, 1
- Oxidative phosphorylation: 1, 1
- Lipoate metabolism: 1, 1
- Plant polysaccharide degradation: 1, 1
- Lipopolysaccharide biosynthesis: 1, 1
- Others: 1, 1
- Sulfur metabolism: 1, 1
- Unassigned: 1, 1